One subsystem of Path2Models BMID000000141191, a genome-scale metabolic model of Acidaminococcus fermentans (strain ATCC 25085 / DSM 20731 / VR4): 4 reactions and 10 genes.
The model assigns no subsystems; reactions are grouped by the KEGG pathway of their KEGG reaction, so a group may be only a fragment of its pathway. Arrows are two-way because the pipeline did not curate directions.

1. D-Ribulose-5-phosphate 3-epimerase, EC 5.1.3.1
   D-xylulose 5-phosphate(2-) ⇌ D-ribulose 5-phosphate(2-)  (intracellular)
   Genes: rpe [Acfer_0318] or MetaCyc_GHUL_333_MONOMER

2. UTP:alpha-D-glucose-1-phosphate uridylyltransferase, EC 2.7.7.9
   H(+) + diphosphate(3-) + UDP-D-glucose(2-) ⇌ H(+) + UTP (3-) + alpha-D-glucose 1-phosphate(2-)  (intracellular)
   Genes: galU [Acfer_1443] or MetaCyc_GHUL_1500_MONOMER

3. UDP-glucose:NAD+ 6-oxidoreductase, EC 1.1.1.22
   H2O + UDP-D-glucose(2-) + 2 NAD(+) ⇌ 3 H(+) + 2 NADH(2-) + UDP-alpha-D-glucuronate(3-)  (intracellular)
   Genes: ACFER_RS02635 [Acfer_0499] or ACFER_RS03000 [Acfer_0569] or MetaCyc_GHUL_527_MONOMER

4. D-altronate hydro-lyase (2-dehydro-3-deoxy-D-gluconate-forming), EC 4.2.1.7
   H2O + 2-dehydro-3-deoxy-D-gluconate ⇌ D-altronate  (intracellular)
   Genes: ACFER_RS08910 [Acfer_1746] or ACFER_RS08915 [Acfer_1747] or MetaCyc_GHUL_1815_MONOMER

Subsystem: Pentose and glucuronate interconversions